One subsystem of AGORA2 Staphylococcus epidermidis NIH04008, a genome-scale metabolic model of Staphylococcus epidermidis NIH04008, version 2.01: 10 reactions and 9 genes.

- 2-trans,6-trans,10-trans-geranylgeranyl diphosphate(3-) + Isopentenyl diphosphate -> all-trans-Pentaprenyl diphosphate + Diphosphate in the cytosol. geranylgeranyltranstransferase (EC 2.5.1.81), encoded by HMPREF9972_RS10655 or HMPREF9972_RS10665.
- Isopentenyl diphosphate + all-trans-Pentaprenyl diphosphate -> all-trans-Hexaprenyl diphosphate + Diphosphate in the cytosol. trans-pentaprenyltranstransferase (EC 2.5.1.90), encoded by HMPREF9972_RS10655 or HMPREF9972_RS10665.
- all-trans-Hexaprenyl diphosphate + Isopentenyl diphosphate -> all-trans-Heptaprenyl diphosphate + Diphosphate in the cytosol. trans-hexaprenyltranstransferase (EC 2.5.1.30), encoded by HMPREF9972_RS10665 and HMPREF9972_RS10655.
- all-trans-Heptaprenyl diphosphate + Isopentenyl diphosphate -> all-trans-Octaprenyl diphosphate + Diphosphate in the cytosol. all-trans-Heptaprenyltransferase (EC 2.5.1.90), no gene assigned.
- Dimethylallyl diphosphate + Leachianone G <-> Diphosphate + Sophoraflavanone G in the cytosol. dimethylallyl-diphosphate:leachianone-G 2-dimethylallyltransferase, encoded by HMPREF9972_RS01165.
- 2-C-methyl-D-erythritol 4-phosphate + CTP + H+ -> 4-(cytidine 5-diphospho)-2-C-methyl-D-erythritol + Diphosphate in the cytosol. 2-C-methyl-D-erythritol 4-phosphate cytidylyltransferase (EC 2.7.7.60), encoded by HMPREF9972_RS00055 or WP_002504461.1.
- 4-(cytidine 5-diphospho)-2-C-methyl-D-erythritol + ATP -> 2-phospho-4-(cytidine 5-diphospho)-2-C-methyl-D-erythritol + ADP + H+ in the cytosol. 4-(cytidine 5-diphospho)-2-C-methyl-D-erythritol kinase (EC 2.7.1.148), encoded by HMPREF9972_RS12775.
- Dimethylallyl diphosphate + Naringenin <-> Flavaprenin + Diphosphate in the cytosol. dimethylallyl-diphosphate:naringenin 8-dimethylallyltransferase, encoded by HMPREF9972_RS08200.
- H2O + O2 + Prenyl-L-cysteine -> L-cysteine + Hydrogen peroxide + Prenal in the cytosol. S-prenyl-L-cysteine:oxygen oxidoreductase, encoded by WP_002456531.1 or msrA.
- Farnesyl diphosphate + 4 Isopentenyl diphosphate -> all-trans-Heptaprenyl diphosphate + 4 Diphosphate in the cytosol. prenyl transferase (EC 2.5.1.30), no gene assigned.

Subsystem: Terpenoid backbone biosynthesis